Supplementary File 1_model (mcemmsi/System-Biology-Modelling): Glycogen Metabolism
Organism: Acetivibrio thermocellus ATCC 27405
3 reactions and 3 genes.

- 1 4 alpha D Glucosyl n C6H12O6 => Glycogen C6H10O5 + H2O in the cytosol. _1,4-alpha-glucanbranchingenzyme (EC 2.4.1.18), encoded by glgB.
- Glycogen C6H10O5 + Phosphate => D-Glucose 1-phosphate in the cytosol. glycogenphosphorylase (EC 2.4.1.1), encoded by glgP.
- ADPglucose C16H23N5O15P2 => ADP C10H12N5O10P2 + Glycogen C6H10O5 + H+ in the cytosol. glycogensynthase(ADPGlc) (EC 2.4.1.21), encoded by glgA or glgA.